One subsystem of Path2Models BMID000000141912, a genome-scale metabolic model of Chlorobaculum parvum (strain NCIB 8327): 5 reactions and 4 genes.
The model assigns no subsystems; reactions are grouped by the KEGG pathway of their KEGG reaction, so a group may be only a fragment of its pathway. Arrows are two-way because the pipeline did not curate directions.

- H(+) + (5-hydroxyindol-3-yl)acetate + hydrogen peroxide <-> (5-hydroxyindol-3-yl)acetaldehyde + H2O + dioxygen in the intracellular. 5-hydroxyindoleacetaldehyde:oxygen oxidoreductase (EC 1.2.3.1), encoded by Cpar_0328.
- 2 H(+) + NADH(2-) + (5-hydroxyindol-3-yl)acetate <-> (5-hydroxyindol-3-yl)acetaldehyde + H2O + NAD(+) in the intracellular. 5-Hydroxyindoleacetaldehyde:NAD+ oxidoreductase (EC 1.2.1.3), encoded by Cpar_0328.
- H2O + indole-3-acetaldehyde + NAD(+) <-> 2 H(+) + NADH(2-) + indole-3-acetate in the intracellular. Indole-3-acetaldehyde:NAD+ oxidoreductase (EC 1.2.1.3), encoded by Cpar_0328.
- H(+) + indole-3-acetonitrile + 2 H2O <-> H(+) + NH4(+) + indole-3-acetate in the intracellular. 3-Indoleacetonitrile aminohydrolase (EC 3.5.5.1), encoded by MetaCyc_GH95_1624_MONOMER or MetaCyc_GH95_1644_MONOMER or MetaCyc_GH95_1804_MONOMER.
- H2O + quinolinate(2-) <-> cis,cis-2-amino-3-(3-oxoprop-1-enyl)but-2-enedioate in the intracellular. R04293, no gene assigned.

Subsystem: Tryptophan metabolism